AGORA2 Roseburia intestinalis XB6B4: Valine, leucine, and isoleucine metabolism
Organism: Roseburia intestinalis XB6B4
26 reactions and 19 genes.

reaction | equation | compartment | EC | gene rule | PMID
acyl-CoA dehydrogenase (Isobutiryl-CoA) | 2 isobutyryl-CoA(4-) + O2 => 2 2-Methylprop-2-enoyl-CoA + 2 H2O | cytosol | 1.3.8.1 | RO1_16590 | -
dihydroxy-acid dehydratase (2,3-dihydroxy-3-methylbutanoate) | (R)-2,3-Dihydroxy-3-methylbutanoate => 3-methyl-2-oxobutanoate + H2O | cytosol | 4.2.1.9 | 718255.3.1613.peg or 718255.3.3117.peg | -
3-methyl-2-oxobutanoate synthase | 3-Carboxy-3-hydroxy-4-methylpentanoate + CoA + H+ <=> 3-methyl-2-oxobutanoate + Acetyl-CoA + H2O | cytosol | 2.3.3.13, 4.1.3.12 | 718255.3.1639.peg | -
Valine Transaminase | 2-Oxoglutarate + L-valine <=> 3-methyl-2-oxobutanoate + L-glutamate | cytosol | 2.6.1.42, 2.6.1.6 | 718255.3.644_18.peg | -
Isoleucine Transaminase | 2-Oxoglutarate + L-isoleucine <=> 3-methyl-2-oxopentanoate + L-glutamate | cytosol | 2.6.1.42 | 718255.3.644_18.peg | -
2-oxoisovalerate dehydrogenase (acylating; 3-methyl-2-oxopentanoate) | 3-methyl-2-oxopentanoate + CoA + NAD+ => 2-methylbutanoyl-CoA(4-) + CO2 + NADH | cytosol | 1.2.1.25 | - | -
(S)-2-methylbutanoyl-CoA:oxygen 2,3-oxidoreductase | 2 2-methylbutanoyl-CoA(4-) + O2 => 2 2-methylcrotonoyl-CoA(4-) + 2 H2O | cytosol | 1.3.8.1 | RO1_16590 | -
Leucine Transaminase | 2-Oxoglutarate + L-leucine <=> 4-methyl-2-oxopentanoate + L-glutamate | cytosol | 2.6.1.42, 2.6.1.6, 2.6.1.67 | 718255.3.644_18.peg | -
2-oxoisovalerate dehydrogenase (acylating; 4-methyl-2-oxopentaoate) | 4-methyl-2-oxopentanoate + CoA + NAD+ <=> CO2 + Isovaleryl-CoA + NADH | cytosol | 1.2.1.25 | - | -
3 hydroxyisobutyrate dehydrogenase | 3-hydroxy-2-methylpropanoate + NAD+ => 2-methyl-3-oxopropanoate + H+ + NADH | cytosol | 1.1.1.31 | RO1_16580 | -
(2R,3S)-3-methylmalate:NAD+ oxidoreductase | D-erythro-3-Methylmalate + NAD+ => 2-Oxobutanoate + CO2 + NADH | cytosol | - | 718255.3.1612.peg | -
(S)-2-Aceto-2-hydroxybutanoate pyruvate-lyase (carboxylating) | 2-Oxobutanoate + Hydroxy ethyl Thiamin diphosphate <=> (S)-2-Aceto-2-hydroxybutanoate + Thiamine diphosphate | cytosol | 2.2.1.6 | 718255.3.1614_6.peg or 718255.3.2510_7.peg or 718255.3.2897_6.peg or 718255.3.2898_7.peg | -
(S)-2-Aceto-2-hydroxybutanoate isomerase | (S)-2-Aceto-2-hydroxybutanoate <=> (R)-3-Hydroxy-3-methyl-2-oxopentanoate | cytosol | 1.1.1.86, 5.4.99.3 | RO1_13150 | -
(R)-2,3-Dihydroxy-3-methylpentanoate:NADP+ oxidoreductase | (R)-2,3-Dihydroxy-3-methylpentanoate + NADP+ <=> (R)-3-Hydroxy-3-methyl-2-oxopentanoate + H+ + NADPH | cytosol | 1.1.1.86 | RO1_13150 | -
ketol-acid reductoisomerase (2-Acetolactate) | (S)-2-Aceto-2-hydroxybutanoate + H+ + NADPH <=> (R)-2,3-Dihydroxy-3-methylpentanoate + NADP+ | cytosol | 1.1.1.86 | 718255.3.2511.peg | -
Dihydroxy-acid dehydratase (2,3-dihydroxy-3-methylpentanoate) | (R)-2,3-Dihydroxy-3-methylpentanoate => 3-methyl-2-oxopentanoate + H2O | cytosol | 4.2.1.9 | 718255.3.1613.peg or 718255.3.3117.peg | -
pyruvatethiamin diphosphate acetaldehydetransferase | H+ + Pyruvate + Thiamine diphosphate => CO2 + Hydroxy ethyl Thiamin diphosphate | cytosol | 2.2.1.6 | (RO1_17160 or RO1_05290) and (RO1_17170 or RO1_13140) | -
2-Acetolactate pyruvate-lyase (carboxylating) | (S)-2-Acetolactate + Thiamine diphosphate <=> Hydroxy ethyl Thiamin diphosphate + Pyruvate | cytosol | 2.2.1.6 | 718255.3.1614_6.peg or 718255.3.2510_7.peg or 718255.3.2897_6.peg or 718255.3.2898_7.peg | -
3-isopropylmalate dehydrogenase (EC 1.1.1.85) | 3-Carboxy-2-hydroxy-4-methylpentanoate + NAD+ <=> 3-Carboxy-4-methyl-2-oxopentanoate + H+ + NADH | cytosol | 1.1.1.85 | 718255.3.1612.peg | -
2-Oxo-4-methyl-3-carboxypentanoate decarboxylation | 3-Carboxy-4-methyl-2-oxopentanoate + H+ => 4-methyl-2-oxopentanoate + CO2 | cytosol | 1.1.1.85 | - | -
3-isopropylmalate dehydratase | 3-Carboxy-2-hydroxy-4-methylpentanoate <=> 2-Isopropylmaleate + H2O | cytosol | 4.2.1.33 | 718255.3.2517_15.peg or 718255.3.2518_16.peg | -
2-isopropylmalate hydratase | 2-Isopropylmaleate + H2O <=> 3-Carboxy-3-hydroxy-4-methylpentanoate | cytosol | 4.2.1.33 | 718255.3.2517_15.peg or 718255.3.2518_16.peg | -
ketol-acid reductoisomerase (2,3-dihydroxy-3-methylbutanoate) | (R)-2,3-Dihydroxy-3-methylbutanoate + NADP+ <=> (S)-2-Acetolactate + H+ + NADPH | cytosol | 1.1.1.86 | 718255.3.2511.peg | -
(S)-2-Acetolactate isomerase | (S)-2-Acetolactate <=> 2-Oxo-3-hydroxyisovalerate | cytosol | 5.4.99.3, 1.1.1.86 | 718255.3.2511.peg | -
ketol-acid reductoisomerase (2,3-dihydroxy-3-methylbutanoate) | (R)-2,3-Dihydroxy-3-methylbutanoate + NADP+ <=> 2-Oxo-3-hydroxyisovalerate + H+ + NADPH | cytosol | 1.1.1.86 | 718255.3.2511.peg | -
methylmalonate-semialdehyde dehydrogenase (propanol) | CoA + NAD+ + Propanal => H+ + NADH + Propanoyl-CoA | cytosol | 1.2.1.27 | - | -